One subsystem of Acacae.tcds.top4.gramPosN.cim8.manual (NoraBeier/cAAMsGEMs_of_SIHUMIx), a genome-scale metabolic model of an organism or community that the file does not name: 7 reactions and 4 genes.
The model file names no subsystems; reactions are grouped by the subsystem or pathway that their identifiers have in BiGG, VMH, KEGG or MetaCyc, so a group may be only a fragment of its pathway.

1. DGTP:pyruvate 2-O-phosphotransferase, cytosol, EC 2.7.1.40
   DGDP + H+ + Phosphoenolpyruvate => DGTP + Pyruvate  (cytosol)
   Genes: lcl_CP036345_1_prot_QMW70908_1_1225

2. AP3S
   ADP + ATP + 4 H+ => P1,P3-Bis(5-adenosyl) triphosphate + Diphosphate  (cytosol)
   Genes: lcl_CP036345_1_prot_QMW70452_1_739

3. TPHAP
   H2O + P1,P3-Bis(5-adenosyl) triphosphate => ADP + AMP + 5 H+  (cytosol)

4. GDPDPKE
   ATP + GTP + 6 H+ => AMP + PppGpp  (cytosol)
   Genes: lcl_CP036345_1_prot_QMW71206_1_1549 or lcl_CP036345_1_prot_QMW71682_1_2055

5. GDTPR
   H2O + PppGpp => 8 H+ + Phosphate + Guanosine 3',5'-bis(diphosphate)  (cytosol)
   Genes: lcl_CP036345_1_prot_QMW71682_1_2055

6. PPGPPDPE
   H2O + PppGpp => GTP + 7 H+ + Diphosphate  (cytosol)
   Genes: lcl_CP036345_1_prot_QMW71206_1_1549

7. DATP:pyruvate O2-phosphotransferase Purine metabolism EC:2.7.1.40
   DADP + H+ + Phosphoenolpyruvate => DATP + Pyruvate  (cytosol)
   Genes: lcl_CP036345_1_prot_QMW70908_1_1225

Genes: lcl_CP036345_1_prot_QMW70908_1_1225, lcl_CP036345_1_prot_QMW70452_1_739, lcl_CP036345_1_prot_QMW71206_1_1549, lcl_CP036345_1_prot_QMW71682_1_2055

Subsystem: Purine metabolism